Reactions with no subsystem in Saccharomyces cerevisiae S288C (part 22 of 132)
Subsystem of modelSCE_HSA (edkerk/pcSecYeastSpecies), a genome-scale metabolic model of Saccharomyces cerevisiae S288C. It holds 21267 reactions and 874 genes.

3796. PI 3-P phosphatase (1-16:0, 2-18:1), cell envelope (r_3116_1)
   H2O + 1-phosphatidyl-1D-myo-inositol 3-phosphate (1-16:0, 2-18:1) → 1-phosphatidyl-1D-myo-inositol (1-16:0, 2-18:1) + phosphate  (cell envelope)
   Genes: INP52 [YNL106C]

3797. phosphatidylinositol 4-kinase (1-16:0, 2-18:1), cell envelope (r_2824_1)
   ATP + 1-phosphatidyl-1D-myo-inositol (1-16:0, 2-18:1) → H+ + ADP + 1-phosphatidyl-1D-myo-inositol 4-phosphate (1-16:0, 2-18:1)  (cell envelope)
   Genes: LSB6 [YJL100W]

3798. PI 4-P 5-kinase (1-16:0, 2-18:1), cell envelope (r_2872)
   ATP + 1-phosphatidyl-1D-myo-inositol 4-phosphate (1-16:0, 2-18:1) → H+ + ADP + 1-phosphatidyl-1D-myo-inositol 4,5-bisphosphate (1-16:0, 2-18:1)  (cell envelope)
   Genes: MSS4 [YDR208W]

3799. PI 4,5-P2 phosphatase (1-16:0, 2-18:1), cell envelope (r_3196_1)
   1-phosphatidyl-1D-myo-inositol 4,5-bisphosphate (1-16:0, 2-18:1) + H2O → 1-phosphatidyl-1D-myo-inositol 4-phosphate (1-16:0, 2-18:1) + phosphate  (cell envelope)
   Genes: INP51 [YIL002C]

3800. PI 4-P phosphatase (1-16:0, 2-18:1), cell envelope (r_3148_1)
   1-phosphatidyl-1D-myo-inositol 4-phosphate (1-16:0, 2-18:1) + H2O → 1-phosphatidyl-1D-myo-inositol (1-16:0, 2-18:1) + phosphate  (cell envelope)
   Genes: INP52 [YNL106C]

3801. phosphatidylinositol 4-kinase (1-16:0, 2-18:1), cell envelope (r_2824_2)
   ATP + 1-phosphatidyl-1D-myo-inositol (1-16:0, 2-18:1) → H+ + ADP + 1-phosphatidyl-1D-myo-inositol 4-phosphate (1-16:0, 2-18:1)  (cell envelope)
   Genes: STT4 [YLR305C]

3802. PI 4-P phosphatase (1-16:0, 2-18:1), cell envelope (r_3148_2)
   1-phosphatidyl-1D-myo-inositol 4-phosphate (1-16:0, 2-18:1) + H2O → 1-phosphatidyl-1D-myo-inositol (1-16:0, 2-18:1) + phosphate  (cell envelope)
   Genes: INP53 [YOR109W]

3803. PI phospholipase B (1-16:0, 2-18:1), cell envelope (r_3074)
   1-phosphatidyl-1D-myo-inositol (1-16:0, 2-18:1) + H2O → H+ + oleate + 1-acylglycerophosphoinositol (16:0)  (cell envelope)
   Genes: PLB3 [YOL011W]

3804. PI 4,5-P2 phosphatase (1-16:0, 2-18:1), cell envelope (r_3196_2)
   1-phosphatidyl-1D-myo-inositol 4,5-bisphosphate (1-16:0, 2-18:1) + H2O → 1-phosphatidyl-1D-myo-inositol 4-phosphate (1-16:0, 2-18:1) + phosphate  (cell envelope)
   Genes: INP52 [YNL106C]

3805. PI 4,5-P2 phosphatase (1-16:0, 2-18:1), cell envelope (r_3196_3)
   1-phosphatidyl-1D-myo-inositol 4,5-bisphosphate (1-16:0, 2-18:1) + H2O → 1-phosphatidyl-1D-myo-inositol 4-phosphate (1-16:0, 2-18:1) + phosphate  (cell envelope)
   Genes: INP53 [YOR109W]

3806. PI 3-P phosphatase (1-16:0, 2-18:1), cell envelope (r_3116_2)
   H2O + 1-phosphatidyl-1D-myo-inositol 3-phosphate (1-16:0, 2-18:1) → 1-phosphatidyl-1D-myo-inositol (1-16:0, 2-18:1) + phosphate  (cell envelope)
   Genes: INP53 [YOR109W]

3807. PI 3,5-P2 phosphatase (1-16:0, 2-18:1), cell envelope (r_3180_2)
   H2O + 1-phosphatidyl-1D-myo-inositol 3,5-bisphosphate (1-16:0, 2-18:1) → phosphate + 1-phosphatidyl-1D-myo-inositol 3-phosphate (1-16:0, 2-18:1)  (cell envelope)
   Genes: INP53 [YOR109W]

3808. PI 3,5-P2 phosphatase (1-16:1, 2-18:1), cell envelope (r_3181_1)
   H2O + 1-phosphatidyl-1D-myo-inositol 3,5-bisphosphate (1-16:1, 2-18:1) → phosphate + 1-phosphatidyl-1D-myo-inositol 3-phosphate (1-16:1, 2-18:1)  (cell envelope)
   Genes: INP52 [YNL106C]

3809. PI 3-P phosphatase (1-16:1, 2-18:1), cell envelope (r_3117_1)
   H2O + 1-phosphatidyl-1D-myo-inositol 3-phosphate (1-16:1, 2-18:1) → 1-phosphatidyl-1D-myo-inositol (1-16:1, 2-18:1) + phosphate  (cell envelope)
   Genes: INP52 [YNL106C]

3810. phosphatidylinositol 4-kinase (1-16:1, 2-18:1), cell envelope (r_2825_1)
   ATP + 1-phosphatidyl-1D-myo-inositol (1-16:1, 2-18:1) → H+ + ADP + 1-phosphatidyl-1D-myo-inositol 4-phosphate (1-16:1, 2-18:1)  (cell envelope)
   Genes: LSB6 [YJL100W]

3811. PI 4-P 5-kinase (1-16:1, 2-18:1), cell envelope (r_2873)
   ATP + 1-phosphatidyl-1D-myo-inositol 4-phosphate (1-16:1, 2-18:1) → H+ + ADP + 1-phosphatidyl-1D-myo-inositol 4,5-bisphosphate (1-16:1, 2-18:1)  (cell envelope)
   Genes: MSS4 [YDR208W]

3812. PI 4,5-P2 phosphatase (1-16:1, 2-18:1), cell envelope (r_3197_1)
   1-phosphatidyl-1D-myo-inositol 4,5-bisphosphate (1-16:1, 2-18:1) + H2O → 1-phosphatidyl-1D-myo-inositol 4-phosphate (1-16:1, 2-18:1) + phosphate  (cell envelope)
   Genes: INP51 [YIL002C]

3813. PI 4-P phosphatase (1-16:1, 2-18:1), cell envelope (r_3149_1)
   1-phosphatidyl-1D-myo-inositol 4-phosphate (1-16:1, 2-18:1) + H2O → 1-phosphatidyl-1D-myo-inositol (1-16:1, 2-18:1) + phosphate  (cell envelope)
   Genes: INP52 [YNL106C]

3814. phosphatidylinositol 4-kinase (1-16:1, 2-18:1), cell envelope (r_2825_2)
   ATP + 1-phosphatidyl-1D-myo-inositol (1-16:1, 2-18:1) → H+ + ADP + 1-phosphatidyl-1D-myo-inositol 4-phosphate (1-16:1, 2-18:1)  (cell envelope)
   Genes: STT4 [YLR305C]

3815. PI 4-P phosphatase (1-16:1, 2-18:1), cell envelope (r_3149_2)
   1-phosphatidyl-1D-myo-inositol 4-phosphate (1-16:1, 2-18:1) + H2O → 1-phosphatidyl-1D-myo-inositol (1-16:1, 2-18:1) + phosphate  (cell envelope)
   Genes: INP53 [YOR109W]

3816. PI phospholipase B (1-16:1, 2-18:1), cell envelope (r_3075)
   1-phosphatidyl-1D-myo-inositol (1-16:1, 2-18:1) + H2O → H+ + oleate + 1-acylglycerophosphoinositol (16:1)  (cell envelope)
   Genes: PLB3 [YOL011W]

3817. PI 4,5-P2 phosphatase (1-16:1, 2-18:1), cell envelope (r_3197_2)
   1-phosphatidyl-1D-myo-inositol 4,5-bisphosphate (1-16:1, 2-18:1) + H2O → 1-phosphatidyl-1D-myo-inositol 4-phosphate (1-16:1, 2-18:1) + phosphate  (cell envelope)
   Genes: INP52 [YNL106C]

3818. PI 4,5-P2 phosphatase (1-16:1, 2-18:1), cell envelope (r_3197_3)
   1-phosphatidyl-1D-myo-inositol 4,5-bisphosphate (1-16:1, 2-18:1) + H2O → 1-phosphatidyl-1D-myo-inositol 4-phosphate (1-16:1, 2-18:1) + phosphate  (cell envelope)
   Genes: INP53 [YOR109W]

3819. PI 3-P phosphatase (1-16:1, 2-18:1), cell envelope (r_3117_2)
   H2O + 1-phosphatidyl-1D-myo-inositol 3-phosphate (1-16:1, 2-18:1) → 1-phosphatidyl-1D-myo-inositol (1-16:1, 2-18:1) + phosphate  (cell envelope)
   Genes: INP53 [YOR109W]

3820. PI 3,5-P2 phosphatase (1-16:1, 2-18:1), cell envelope (r_3181_2)
   H2O + 1-phosphatidyl-1D-myo-inositol 3,5-bisphosphate (1-16:1, 2-18:1) → phosphate + 1-phosphatidyl-1D-myo-inositol 3-phosphate (1-16:1, 2-18:1)  (cell envelope)
   Genes: INP53 [YOR109W]

3821. PI 3,5-P2 phosphatase (1-18:0, 2-18:1), cell envelope (r_3182_1)
   H2O + 1-phosphatidyl-1D-myo-inositol 3,5-bisphosphate (1-18:0, 2-18:1) → phosphate + 1-phosphatidyl-1D-myo-inositol 3-phosphate (1-18:0, 2-18:1)  (cell envelope)
   Genes: INP52 [YNL106C]

3822. PI 3-P phosphatase (1-18:0, 2-18:1), cell envelope (r_3118_1)
   H2O + 1-phosphatidyl-1D-myo-inositol 3-phosphate (1-18:0, 2-18:1) → 1-phosphatidyl-1D-myo-inositol (1-18:0, 2-18:1) + phosphate  (cell envelope)
   Genes: INP52 [YNL106C]

3823. phosphatidylinositol 4-kinase (1-18:0, 2-18:1), cell envelope (r_2826_1)
   ATP + 1-phosphatidyl-1D-myo-inositol (1-18:0, 2-18:1) → H+ + ADP + 1-phosphatidyl-1D-myo-inositol 4-phosphate (1-18:0, 2-18:1)  (cell envelope)
   Genes: LSB6 [YJL100W]

3824. PI 4-P 5-kinase (1-18:0, 2-18:1), cell envelope (r_2874)
   ATP + 1-phosphatidyl-1D-myo-inositol 4-phosphate (1-18:0, 2-18:1) → H+ + ADP + 1-phosphatidyl-1D-myo-inositol 4,5-bisphosphate (1-18:0, 2-18:1)  (cell envelope)
   Genes: MSS4 [YDR208W]

3825. PI 4,5-P2 phosphatase (1-18:0, 2-18:1), cell envelope (r_3198_1)
   1-phosphatidyl-1D-myo-inositol 4,5-bisphosphate (1-18:0, 2-18:1) + H2O → 1-phosphatidyl-1D-myo-inositol 4-phosphate (1-18:0, 2-18:1) + phosphate  (cell envelope)
   Genes: INP51 [YIL002C]

3826. PI 4-P phosphatase (1-18:0, 2-18:1), cell envelope (r_3150_1)
   1-phosphatidyl-1D-myo-inositol 4-phosphate (1-18:0, 2-18:1) + H2O → 1-phosphatidyl-1D-myo-inositol (1-18:0, 2-18:1) + phosphate  (cell envelope)
   Genes: INP52 [YNL106C]

3827. phosphatidylinositol 4-kinase (1-18:0, 2-18:1), cell envelope (r_2826_2)
   ATP + 1-phosphatidyl-1D-myo-inositol (1-18:0, 2-18:1) → H+ + ADP + 1-phosphatidyl-1D-myo-inositol 4-phosphate (1-18:0, 2-18:1)  (cell envelope)
   Genes: STT4 [YLR305C]

3828. PI 4-P phosphatase (1-18:0, 2-18:1), cell envelope (r_3150_2)
   1-phosphatidyl-1D-myo-inositol 4-phosphate (1-18:0, 2-18:1) + H2O → 1-phosphatidyl-1D-myo-inositol (1-18:0, 2-18:1) + phosphate  (cell envelope)
   Genes: INP53 [YOR109W]

3829. PI phospholipase B (1-18:0, 2-18:1), cell envelope (r_3076)
   1-phosphatidyl-1D-myo-inositol (1-18:0, 2-18:1) + H2O → H+ + oleate + 1-acylglycerophosphoinositol (18:0)  (cell envelope)
   Genes: PLB3 [YOL011W]

3830. PI 4,5-P2 phosphatase (1-18:0, 2-18:1), cell envelope (r_3198_2)
   1-phosphatidyl-1D-myo-inositol 4,5-bisphosphate (1-18:0, 2-18:1) + H2O → 1-phosphatidyl-1D-myo-inositol 4-phosphate (1-18:0, 2-18:1) + phosphate  (cell envelope)
   Genes: INP52 [YNL106C]

3831. PI 4,5-P2 phosphatase (1-18:0, 2-18:1), cell envelope (r_3198_3)
   1-phosphatidyl-1D-myo-inositol 4,5-bisphosphate (1-18:0, 2-18:1) + H2O → 1-phosphatidyl-1D-myo-inositol 4-phosphate (1-18:0, 2-18:1) + phosphate  (cell envelope)
   Genes: INP53 [YOR109W]

3832. PI 3-P phosphatase (1-18:0, 2-18:1), cell envelope (r_3118_2)
   H2O + 1-phosphatidyl-1D-myo-inositol 3-phosphate (1-18:0, 2-18:1) → 1-phosphatidyl-1D-myo-inositol (1-18:0, 2-18:1) + phosphate  (cell envelope)
   Genes: INP53 [YOR109W]

3833. PI 3,5-P2 phosphatase (1-18:0, 2-18:1), cell envelope (r_3182_2)
   H2O + 1-phosphatidyl-1D-myo-inositol 3,5-bisphosphate (1-18:0, 2-18:1) → phosphate + 1-phosphatidyl-1D-myo-inositol 3-phosphate (1-18:0, 2-18:1)  (cell envelope)
   Genes: INP53 [YOR109W]

3834. PI 3,5-P2 phosphatase (1-18:1, 2-18:1), cell envelope (r_3183_1)
   H2O + 1-phosphatidyl-1D-myo-inositol 3,5-bisphosphate (1-18:1, 2-18:1) → phosphate + 1-phosphatidyl-1D-myo-inositol 3-phosphate (1-18:1, 2-18:1)  (cell envelope)
   Genes: INP52 [YNL106C]

3835. PI 3-P phosphatase (1-18:1, 2-18:1), cell envelope (r_3119_1)
   H2O + 1-phosphatidyl-1D-myo-inositol 3-phosphate (1-18:1, 2-18:1) → 1-phosphatidyl-1D-myo-inositol (1-18:1, 2-18:1) + phosphate  (cell envelope)
   Genes: INP52 [YNL106C]

3836. phosphatidylinositol 4-kinase (1-18:1, 2-18:1), cell envelope (r_2827_1)
   ATP + 1-phosphatidyl-1D-myo-inositol (1-18:1, 2-18:1) → H+ + ADP + 1-phosphatidyl-1D-myo-inositol 4-phosphate (1-18:1, 2-18:1)  (cell envelope)
   Genes: LSB6 [YJL100W]

3837. PI 4-P 5-kinase (1-18:1, 2-18:1), cell envelope (r_2875)
   ATP + 1-phosphatidyl-1D-myo-inositol 4-phosphate (1-18:1, 2-18:1) → H+ + ADP + 1-phosphatidyl-1D-myo-inositol 4,5-bisphosphate (1-18:1, 2-18:1)  (cell envelope)
   Genes: MSS4 [YDR208W]

3838. PI 4,5-P2 phosphatase (1-18:1, 2-18:1), cell envelope (r_3199_1)
   1-phosphatidyl-1D-myo-inositol 4,5-bisphosphate (1-18:1, 2-18:1) + H2O → 1-phosphatidyl-1D-myo-inositol 4-phosphate (1-18:1, 2-18:1) + phosphate  (cell envelope)
   Genes: INP51 [YIL002C]

3839. PI 4-P phosphatase (1-18:1, 2-18:1), cell envelope (r_3151_1)
   1-phosphatidyl-1D-myo-inositol 4-phosphate (1-18:1, 2-18:1) + H2O → 1-phosphatidyl-1D-myo-inositol (1-18:1, 2-18:1) + phosphate  (cell envelope)
   Genes: INP52 [YNL106C]

3840. phosphatidylinositol 4-kinase (1-18:1, 2-18:1), cell envelope (r_2827_2)
   ATP + 1-phosphatidyl-1D-myo-inositol (1-18:1, 2-18:1) → H+ + ADP + 1-phosphatidyl-1D-myo-inositol 4-phosphate (1-18:1, 2-18:1)  (cell envelope)
   Genes: STT4 [YLR305C]

3841. PI 4-P phosphatase (1-18:1, 2-18:1), cell envelope (r_3151_2)
   1-phosphatidyl-1D-myo-inositol 4-phosphate (1-18:1, 2-18:1) + H2O → 1-phosphatidyl-1D-myo-inositol (1-18:1, 2-18:1) + phosphate  (cell envelope)
   Genes: INP53 [YOR109W]

3842. PI phospholipase B (1-18:1, 2-18:1), cell envelope (r_3077)
   1-phosphatidyl-1D-myo-inositol (1-18:1, 2-18:1) + H2O → H+ + oleate + 1-acylglycerophosphoinositol (18:1)  (cell envelope)
   Genes: PLB3 [YOL011W]

3843. PI 4,5-P2 phosphatase (1-18:1, 2-18:1), cell envelope (r_3199_2)
   1-phosphatidyl-1D-myo-inositol 4,5-bisphosphate (1-18:1, 2-18:1) + H2O → 1-phosphatidyl-1D-myo-inositol 4-phosphate (1-18:1, 2-18:1) + phosphate  (cell envelope)
   Genes: INP52 [YNL106C]

3844. PI 4,5-P2 phosphatase (1-18:1, 2-18:1), cell envelope (r_3199_3)
   1-phosphatidyl-1D-myo-inositol 4,5-bisphosphate (1-18:1, 2-18:1) + H2O → 1-phosphatidyl-1D-myo-inositol 4-phosphate (1-18:1, 2-18:1) + phosphate  (cell envelope)
   Genes: INP53 [YOR109W]

3845. PI 3-P phosphatase (1-18:1, 2-18:1), cell envelope (r_3119_2)
   H2O + 1-phosphatidyl-1D-myo-inositol 3-phosphate (1-18:1, 2-18:1) → 1-phosphatidyl-1D-myo-inositol (1-18:1, 2-18:1) + phosphate  (cell envelope)
   Genes: INP53 [YOR109W]

3846. PI 3,5-P2 phosphatase (1-18:1, 2-18:1), cell envelope (r_3183_2)
   H2O + 1-phosphatidyl-1D-myo-inositol 3,5-bisphosphate (1-18:1, 2-18:1) → phosphate + 1-phosphatidyl-1D-myo-inositol 3-phosphate (1-18:1, 2-18:1)  (cell envelope)
   Genes: INP53 [YOR109W]

3847. PI 3,5-P2 phosphatase (1-16:0, 2-16:1), cytoplasm (r_3184_1)
   H2O + 1-phosphatidyl-1D-myo-inositol 3,5-bisphosphate (1-16:0, 2-16:1) → phosphate + 1-phosphatidyl-1D-myo-inositol 3-phosphate (1-16:0, 2-16:1)  (cytoplasm)
   Genes: INP52 [YNL106C]

3848. PI 3-P phosphatase (1-16:0, 2-16:1), cytoplasm (r_3120_1)
   H2O + 1-phosphatidyl-1D-myo-inositol 3-phosphate (1-16:0, 2-16:1) → phosphate + 1-phosphatidyl-1D-myo-inositol (1-16:0, 2-16:1)  (cytoplasm)
   Genes: YMR1 [YJR110W]

3849. 1-phosphatidyl-1D-myo-inositol (1-16:0, 2-16:1) [cytoplasm] SLIME rxn (r_3963)
   1-phosphatidyl-1D-myo-inositol (1-16:0, 2-16:1) → 0.809028 1-phosphatidyl-1D-myo-inositol backbone + 0.256429 C16:0 chain + 0.254413 C16:1 chain  (cytoplasm)

3850. lipid backbone pseudoreaction (r_4063)
   0.0265829 ergosterol + 0.0069103 1-phosphatidyl-1D-myo-inositol backbone + 0.0068058 ergosterol ester backbone + 0.0014801 fatty acid backbone + 0.0059508 phosphatidyl-L-serine backbone + 0.025783 phosphatidylcholine backbone + 0.0069293 phosphatidylethanolamine backbone + 0.0068571 triglyceride backbone → lipid backbone  (cytoplasm)

3851. lipid pseudoreaction - merge (r_2108)
   lipid backbone + lipid chain → lipid  (cytoplasm)

3852. lipid chain pseudoreaction (r_4065)
   0.00226632 C18:0 chain + 0.00808584 C16:0 chain + 0.0237302 C16:1 chain + 0.00870664 C18:1 chain → lipid chain  (cytoplasm)

3853. PI 3-P phosphatase (1-16:0, 2-16:1), cytoplasm (r_3120_2)
   H2O + 1-phosphatidyl-1D-myo-inositol 3-phosphate (1-16:0, 2-16:1) → phosphate + 1-phosphatidyl-1D-myo-inositol (1-16:0, 2-16:1)  (cytoplasm)
   Genes: INP52 [YNL106C]

3854. PI 3-P phosphatase (1-16:0, 2-16:1), cytoplasm (r_3120_3)
   H2O + 1-phosphatidyl-1D-myo-inositol 3-phosphate (1-16:0, 2-16:1) → phosphate + 1-phosphatidyl-1D-myo-inositol (1-16:0, 2-16:1)  (cytoplasm)
   Genes: INP53 [YOR109W]

3855. PI 3,5-P2 phosphatase (1-16:0, 2-16:1), cytoplasm (r_3184_2)
   H2O + 1-phosphatidyl-1D-myo-inositol 3,5-bisphosphate (1-16:0, 2-16:1) → phosphate + 1-phosphatidyl-1D-myo-inositol 3-phosphate (1-16:0, 2-16:1)  (cytoplasm)
   Genes: INP53 [YOR109W]

3856. PI 3,5-P2 phosphatase (1-16:1, 2-16:1), cytoplasm (r_3185_1)
   H2O + 1-phosphatidyl-1D-myo-inositol 3,5-bisphosphate (1-16:1, 2-16:1) → phosphate + 1-phosphatidyl-1D-myo-inositol 3-phosphate (1-16:1, 2-16:1)  (cytoplasm)
   Genes: INP52 [YNL106C]

3857. PI 3-P phosphatase (1-16:1, 2-16:1), cytoplasm (r_3121_1)
   H2O + 1-phosphatidyl-1D-myo-inositol 3-phosphate (1-16:1, 2-16:1) → phosphate + 1-phosphatidyl-1D-myo-inositol (1-16:1, 2-16:1)  (cytoplasm)
   Genes: YMR1 [YJR110W]

3858. 1-phosphatidyl-1D-myo-inositol (1-16:1, 2-16:1) [cytoplasm] SLIME rxn (r_3964)
   1-phosphatidyl-1D-myo-inositol (1-16:1, 2-16:1) → 0.807012 1-phosphatidyl-1D-myo-inositol backbone + 0.508826 C16:1 chain  (cytoplasm)

3859. PI 3-P phosphatase (1-16:1, 2-16:1), cytoplasm (r_3121_2)
   H2O + 1-phosphatidyl-1D-myo-inositol 3-phosphate (1-16:1, 2-16:1) → phosphate + 1-phosphatidyl-1D-myo-inositol (1-16:1, 2-16:1)  (cytoplasm)
   Genes: INP52 [YNL106C]

3860. PI 3-P phosphatase (1-16:1, 2-16:1), cytoplasm (r_3121_3)
   H2O + 1-phosphatidyl-1D-myo-inositol 3-phosphate (1-16:1, 2-16:1) → phosphate + 1-phosphatidyl-1D-myo-inositol (1-16:1, 2-16:1)  (cytoplasm)
   Genes: INP53 [YOR109W]

3861. PI 3,5-P2 phosphatase (1-16:1, 2-16:1), cytoplasm (r_3185_2)
   H2O + 1-phosphatidyl-1D-myo-inositol 3,5-bisphosphate (1-16:1, 2-16:1) → phosphate + 1-phosphatidyl-1D-myo-inositol 3-phosphate (1-16:1, 2-16:1)  (cytoplasm)
   Genes: INP53 [YOR109W]

3862. PI 3,5-P2 phosphatase (1-18:0, 2-16:1), cytoplasm (r_3186_1)
   H2O + 1-phosphatidyl-1D-myo-inositol 3,5-bisphosphate (1-18:0, 2-16:1) → phosphate + 1-phosphatidyl-1D-myo-inositol 3-phosphate (1-18:0, 2-16:1)  (cytoplasm)
   Genes: INP52 [YNL106C]

3863. PI 3-P phosphatase (1-18:0, 2-16:1), cytoplasm (r_3122_1)
   H2O + 1-phosphatidyl-1D-myo-inositol 3-phosphate (1-18:0, 2-16:1) → phosphate + 1-phosphatidyl-1D-myo-inositol (1-18:0, 2-16:1)  (cytoplasm)
   Genes: YMR1 [YJR110W]

3864. 1-phosphatidyl-1D-myo-inositol (1-18:0, 2-16:1) [cytoplasm] SLIME rxn (r_3965)
   1-phosphatidyl-1D-myo-inositol (1-18:0, 2-16:1) → 0.284483 C18:0 chain + 0.837082 1-phosphatidyl-1D-myo-inositol backbone + 0.254413 C16:1 chain  (cytoplasm)

3865. PI 3-P phosphatase (1-18:0, 2-16:1), cytoplasm (r_3122_2)
   H2O + 1-phosphatidyl-1D-myo-inositol 3-phosphate (1-18:0, 2-16:1) → phosphate + 1-phosphatidyl-1D-myo-inositol (1-18:0, 2-16:1)  (cytoplasm)
   Genes: INP52 [YNL106C]

3866. PI 3-P phosphatase (1-18:0, 2-16:1), cytoplasm (r_3122_3)
   H2O + 1-phosphatidyl-1D-myo-inositol 3-phosphate (1-18:0, 2-16:1) → phosphate + 1-phosphatidyl-1D-myo-inositol (1-18:0, 2-16:1)  (cytoplasm)
   Genes: INP53 [YOR109W]

3867. PI 3,5-P2 phosphatase (1-18:0, 2-16:1), cytoplasm (r_3186_2)
   H2O + 1-phosphatidyl-1D-myo-inositol 3,5-bisphosphate (1-18:0, 2-16:1) → phosphate + 1-phosphatidyl-1D-myo-inositol 3-phosphate (1-18:0, 2-16:1)  (cytoplasm)
   Genes: INP53 [YOR109W]

3868. PI 3,5-P2 phosphatase (1-18:1, 2-16:1), cytoplasm (r_3187_1)
   H2O + 1-phosphatidyl-1D-myo-inositol 3,5-bisphosphate (1-18:1, 2-16:1) → phosphate + 1-phosphatidyl-1D-myo-inositol 3-phosphate (1-18:1, 2-16:1)  (cytoplasm)
   Genes: INP52 [YNL106C]

3869. PI 3-P phosphatase (1-18:1, 2-16:1), cytoplasm (r_3123_1)
   H2O + 1-phosphatidyl-1D-myo-inositol 3-phosphate (1-18:1, 2-16:1) → phosphate + 1-phosphatidyl-1D-myo-inositol (1-18:1, 2-16:1)  (cytoplasm)
   Genes: YMR1 [YJR110W]

3870. 1-phosphatidyl-1D-myo-inositol (1-18:1, 2-16:1) [cytoplasm] SLIME rxn (r_3966)
   1-phosphatidyl-1D-myo-inositol (1-18:1, 2-16:1) → 0.835066 1-phosphatidyl-1D-myo-inositol backbone + 0.254413 C16:1 chain + 0.282467 C18:1 chain  (cytoplasm)

3871. PI 3-P phosphatase (1-18:1, 2-16:1), cytoplasm (r_3123_2)
   H2O + 1-phosphatidyl-1D-myo-inositol 3-phosphate (1-18:1, 2-16:1) → phosphate + 1-phosphatidyl-1D-myo-inositol (1-18:1, 2-16:1)  (cytoplasm)
   Genes: INP52 [YNL106C]

3872. PI 3-P phosphatase (1-18:1, 2-16:1), cytoplasm (r_3123_3)
   H2O + 1-phosphatidyl-1D-myo-inositol 3-phosphate (1-18:1, 2-16:1) → phosphate + 1-phosphatidyl-1D-myo-inositol (1-18:1, 2-16:1)  (cytoplasm)
   Genes: INP53 [YOR109W]

3873. PI 3,5-P2 phosphatase (1-18:1, 2-16:1), cytoplasm (r_3187_2)
   H2O + 1-phosphatidyl-1D-myo-inositol 3,5-bisphosphate (1-18:1, 2-16:1) → phosphate + 1-phosphatidyl-1D-myo-inositol 3-phosphate (1-18:1, 2-16:1)  (cytoplasm)
   Genes: INP53 [YOR109W]

3874. PI 3,5-P2 phosphatase (1-16:0, 2-18:1), cytoplasm (r_3188_1)
   H2O + 1-phosphatidyl-1D-myo-inositol 3,5-bisphosphate (1-16:0, 2-18:1) → phosphate + 1-phosphatidyl-1D-myo-inositol 3-phosphate (1-16:0, 2-18:1)  (cytoplasm)
   Genes: INP52 [YNL106C]

3875. PI 3-P phosphatase (1-16:0, 2-18:1), cytoplasm (r_3124_1)
   H2O + 1-phosphatidyl-1D-myo-inositol 3-phosphate (1-16:0, 2-18:1) → phosphate + 1-phosphatidyl-1D-myo-inositol (1-16:0, 2-18:1)  (cytoplasm)
   Genes: YMR1 [YJR110W]

3876. 1-phosphatidyl-1D-myo-inositol (1-16:0, 2-18:1) [cytoplasm] SLIME rxn (r_3967)
   1-phosphatidyl-1D-myo-inositol (1-16:0, 2-18:1) → 0.837082 1-phosphatidyl-1D-myo-inositol backbone + 0.256429 C16:0 chain + 0.282467 C18:1 chain  (cytoplasm)

3877. PI 3-P phosphatase (1-16:0, 2-18:1), cytoplasm (r_3124_2)
   H2O + 1-phosphatidyl-1D-myo-inositol 3-phosphate (1-16:0, 2-18:1) → phosphate + 1-phosphatidyl-1D-myo-inositol (1-16:0, 2-18:1)  (cytoplasm)
   Genes: INP52 [YNL106C]

3878. PI 3-P phosphatase (1-16:0, 2-18:1), cytoplasm (r_3124_3)
   H2O + 1-phosphatidyl-1D-myo-inositol 3-phosphate (1-16:0, 2-18:1) → phosphate + 1-phosphatidyl-1D-myo-inositol (1-16:0, 2-18:1)  (cytoplasm)
   Genes: INP53 [YOR109W]

3879. PI 3,5-P2 phosphatase (1-16:0, 2-18:1), cytoplasm (r_3188_2)
   H2O + 1-phosphatidyl-1D-myo-inositol 3,5-bisphosphate (1-16:0, 2-18:1) → phosphate + 1-phosphatidyl-1D-myo-inositol 3-phosphate (1-16:0, 2-18:1)  (cytoplasm)
   Genes: INP53 [YOR109W]

3880. PI 3,5-P2 phosphatase (1-16:1, 2-18:1), cytoplasm (r_3189_1)
   H2O + 1-phosphatidyl-1D-myo-inositol 3,5-bisphosphate (1-16:1, 2-18:1) → phosphate + 1-phosphatidyl-1D-myo-inositol 3-phosphate (1-16:1, 2-18:1)  (cytoplasm)
   Genes: INP52 [YNL106C]

3881. PI 3-P phosphatase (1-16:1, 2-18:1), cytoplasm (r_3125_1)
   H2O + 1-phosphatidyl-1D-myo-inositol 3-phosphate (1-16:1, 2-18:1) → phosphate + 1-phosphatidyl-1D-myo-inositol (1-16:1, 2-18:1)  (cytoplasm)
   Genes: YMR1 [YJR110W]

3882. 1-phosphatidyl-1D-myo-inositol (1-16:1, 2-18:1) [cytoplasm] SLIME rxn (r_3968)
   1-phosphatidyl-1D-myo-inositol (1-16:1, 2-18:1) → 0.835066 1-phosphatidyl-1D-myo-inositol backbone + 0.254413 C16:1 chain + 0.282467 C18:1 chain  (cytoplasm)

3883. PI 3-P phosphatase (1-16:1, 2-18:1), cytoplasm (r_3125_2)
   H2O + 1-phosphatidyl-1D-myo-inositol 3-phosphate (1-16:1, 2-18:1) → phosphate + 1-phosphatidyl-1D-myo-inositol (1-16:1, 2-18:1)  (cytoplasm)
   Genes: INP52 [YNL106C]

3884. PI 3-P phosphatase (1-16:1, 2-18:1), cytoplasm (r_3125_3)
   H2O + 1-phosphatidyl-1D-myo-inositol 3-phosphate (1-16:1, 2-18:1) → phosphate + 1-phosphatidyl-1D-myo-inositol (1-16:1, 2-18:1)  (cytoplasm)
   Genes: INP53 [YOR109W]

3885. PI 3,5-P2 phosphatase (1-16:1, 2-18:1), cytoplasm (r_3189_2)
   H2O + 1-phosphatidyl-1D-myo-inositol 3,5-bisphosphate (1-16:1, 2-18:1) → phosphate + 1-phosphatidyl-1D-myo-inositol 3-phosphate (1-16:1, 2-18:1)  (cytoplasm)
   Genes: INP53 [YOR109W]

3886. PI 3,5-P2 phosphatase (1-18:0, 2-18:1), cytoplasm (r_3190_1)
   H2O + 1-phosphatidyl-1D-myo-inositol 3,5-bisphosphate (1-18:0, 2-18:1) → phosphate + 1-phosphatidyl-1D-myo-inositol 3-phosphate (1-18:0, 2-18:1)  (cytoplasm)
   Genes: INP52 [YNL106C]

3887. PI 3-P phosphatase (1-18:0, 2-18:1), cytoplasm (r_3126_1)
   H2O + 1-phosphatidyl-1D-myo-inositol 3-phosphate (1-18:0, 2-18:1) → phosphate + 1-phosphatidyl-1D-myo-inositol (1-18:0, 2-18:1)  (cytoplasm)
   Genes: YMR1 [YJR110W]

3888. 1-phosphatidyl-1D-myo-inositol (1-18:0, 2-18:1) [cytoplasm] SLIME rxn (r_3969)
   1-phosphatidyl-1D-myo-inositol (1-18:0, 2-18:1) → 0.284483 C18:0 chain + 0.865136 1-phosphatidyl-1D-myo-inositol backbone + 0.282467 C18:1 chain  (cytoplasm)

3889. PI 3-P phosphatase (1-18:0, 2-18:1), cytoplasm (r_3126_2)
   H2O + 1-phosphatidyl-1D-myo-inositol 3-phosphate (1-18:0, 2-18:1) → phosphate + 1-phosphatidyl-1D-myo-inositol (1-18:0, 2-18:1)  (cytoplasm)
   Genes: INP52 [YNL106C]

3890. PI 3-P phosphatase (1-18:0, 2-18:1), cytoplasm (r_3126_3)
   H2O + 1-phosphatidyl-1D-myo-inositol 3-phosphate (1-18:0, 2-18:1) → phosphate + 1-phosphatidyl-1D-myo-inositol (1-18:0, 2-18:1)  (cytoplasm)
   Genes: INP53 [YOR109W]

3891. PI 3,5-P2 phosphatase (1-18:0, 2-18:1), cytoplasm (r_3190_2)
   H2O + 1-phosphatidyl-1D-myo-inositol 3,5-bisphosphate (1-18:0, 2-18:1) → phosphate + 1-phosphatidyl-1D-myo-inositol 3-phosphate (1-18:0, 2-18:1)  (cytoplasm)
   Genes: INP53 [YOR109W]

3892. PI 3,5-P2 phosphatase (1-18:1, 2-18:1), cytoplasm (r_3191_1)
   H2O + 1-phosphatidyl-1D-myo-inositol 3,5-bisphosphate (1-18:1, 2-18:1) → phosphate + 1-phosphatidyl-1D-myo-inositol 3-phosphate (1-18:1, 2-18:1)  (cytoplasm)
   Genes: INP52 [YNL106C]

3893. PI 3-P phosphatase (1-18:1, 2-18:1), cytoplasm (r_3127_1)
   H2O + 1-phosphatidyl-1D-myo-inositol 3-phosphate (1-18:1, 2-18:1) → phosphate + 1-phosphatidyl-1D-myo-inositol (1-18:1, 2-18:1)  (cytoplasm)
   Genes: YMR1 [YJR110W]

3894. 1-phosphatidyl-1D-myo-inositol (1-18:1, 2-18:1) [cytoplasm] SLIME rxn (r_3970)
   1-phosphatidyl-1D-myo-inositol (1-18:1, 2-18:1) → 0.86312 1-phosphatidyl-1D-myo-inositol backbone + 0.564934 C18:1 chain  (cytoplasm)

3895. PI 3-P phosphatase (1-18:1, 2-18:1), cytoplasm (r_3127_2)
   H2O + 1-phosphatidyl-1D-myo-inositol 3-phosphate (1-18:1, 2-18:1) → phosphate + 1-phosphatidyl-1D-myo-inositol (1-18:1, 2-18:1)  (cytoplasm)
   Genes: INP52 [YNL106C]

3896. PI 3-P phosphatase (1-18:1, 2-18:1), cytoplasm (r_3127_3)
   H2O + 1-phosphatidyl-1D-myo-inositol 3-phosphate (1-18:1, 2-18:1) → phosphate + 1-phosphatidyl-1D-myo-inositol (1-18:1, 2-18:1)  (cytoplasm)
   Genes: INP53 [YOR109W]

3897. PI 3,5-P2 phosphatase (1-18:1, 2-18:1), cytoplasm (r_3191_2)
   H2O + 1-phosphatidyl-1D-myo-inositol 3,5-bisphosphate (1-18:1, 2-18:1) → phosphate + 1-phosphatidyl-1D-myo-inositol 3-phosphate (1-18:1, 2-18:1)  (cytoplasm)
   Genes: INP53 [YOR109W]

3898. PI 4,5-P2 phosphatase (1-16:0, 2-16:1), cytoplasm (r_3200_1)
   H2O + 1-phosphatidyl-1D-myo-inositol 4,5-bisphosphate (1-16:0, 2-16:1) → phosphate + 1-phosphatidyl-1D-myo-inositol 4-phosphate (1-16:0, 2-16:1)  (cytoplasm)
   Genes: INP51 [YIL002C]

3899. PI 4-P phosphatase (1-16:0, 2-16:1), cytoplasm (r_3152_1)
   H2O + 1-phosphatidyl-1D-myo-inositol 4-phosphate (1-16:0, 2-16:1) → phosphate + 1-phosphatidyl-1D-myo-inositol (1-16:0, 2-16:1)  (cytoplasm)
   Genes: INP52 [YNL106C]

3900. PI 4-P phosphatase (1-16:0, 2-16:1), cytoplasm (r_3152_2)
   H2O + 1-phosphatidyl-1D-myo-inositol 4-phosphate (1-16:0, 2-16:1) → phosphate + 1-phosphatidyl-1D-myo-inositol (1-16:0, 2-16:1)  (cytoplasm)
   Genes: INP53 [YOR109W]

3901. PI 4,5-P2 phosphatase (1-16:0, 2-16:1), cytoplasm (r_3200_2)
   H2O + 1-phosphatidyl-1D-myo-inositol 4,5-bisphosphate (1-16:0, 2-16:1) → phosphate + 1-phosphatidyl-1D-myo-inositol 4-phosphate (1-16:0, 2-16:1)  (cytoplasm)
   Genes: INP52 [YNL106C]

3902. PI 4,5-P2 phosphatase (1-16:0, 2-16:1), cytoplasm (r_3200_3)
   H2O + 1-phosphatidyl-1D-myo-inositol 4,5-bisphosphate (1-16:0, 2-16:1) → phosphate + 1-phosphatidyl-1D-myo-inositol 4-phosphate (1-16:0, 2-16:1)  (cytoplasm)
   Genes: INP53 [YOR109W]

3903. PI 4,5-P2 phosphatase (1-16:1, 2-16:1), cytoplasm (r_3201_1)
   H2O + 1-phosphatidyl-1D-myo-inositol 4,5-bisphosphate (1-16:1, 2-16:1) → phosphate + 1-phosphatidyl-1D-myo-inositol 4-phosphate (1-16:1, 2-16:1)  (cytoplasm)
   Genes: INP51 [YIL002C]

3904. PI 4-P phosphatase (1-16:1, 2-16:1), cytoplasm (r_3153_1)
   H2O + 1-phosphatidyl-1D-myo-inositol 4-phosphate (1-16:1, 2-16:1) → phosphate + 1-phosphatidyl-1D-myo-inositol (1-16:1, 2-16:1)  (cytoplasm)
   Genes: INP52 [YNL106C]

3905. PI 4-P phosphatase (1-16:1, 2-16:1), cytoplasm (r_3153_2)
   H2O + 1-phosphatidyl-1D-myo-inositol 4-phosphate (1-16:1, 2-16:1) → phosphate + 1-phosphatidyl-1D-myo-inositol (1-16:1, 2-16:1)  (cytoplasm)
   Genes: INP53 [YOR109W]

3906. PI 4,5-P2 phosphatase (1-16:1, 2-16:1), cytoplasm (r_3201_2)
   H2O + 1-phosphatidyl-1D-myo-inositol 4,5-bisphosphate (1-16:1, 2-16:1) → phosphate + 1-phosphatidyl-1D-myo-inositol 4-phosphate (1-16:1, 2-16:1)  (cytoplasm)
   Genes: INP52 [YNL106C]

3907. PI 4,5-P2 phosphatase (1-16:1, 2-16:1), cytoplasm (r_3201_3)
   H2O + 1-phosphatidyl-1D-myo-inositol 4,5-bisphosphate (1-16:1, 2-16:1) → phosphate + 1-phosphatidyl-1D-myo-inositol 4-phosphate (1-16:1, 2-16:1)  (cytoplasm)
   Genes: INP53 [YOR109W]

3908. PI 4,5-P2 phosphatase (1-18:0, 2-16:1), cytoplasm (r_3202_1)
   H2O + 1-phosphatidyl-1D-myo-inositol 4,5-bisphosphate (1-18:0, 2-16:1) → phosphate + 1-phosphatidyl-1D-myo-inositol 4-phosphate (1-18:0, 2-16:1)  (cytoplasm)
   Genes: INP51 [YIL002C]

3909. PI 4-P phosphatase (1-18:0, 2-16:1), cytoplasm (r_3154_1)
   H2O + 1-phosphatidyl-1D-myo-inositol 4-phosphate (1-18:0, 2-16:1) → phosphate + 1-phosphatidyl-1D-myo-inositol (1-18:0, 2-16:1)  (cytoplasm)
   Genes: INP52 [YNL106C]

3910. PI 4-P phosphatase (1-18:0, 2-16:1), cytoplasm (r_3154_2)
   H2O + 1-phosphatidyl-1D-myo-inositol 4-phosphate (1-18:0, 2-16:1) → phosphate + 1-phosphatidyl-1D-myo-inositol (1-18:0, 2-16:1)  (cytoplasm)
   Genes: INP53 [YOR109W]

3911. PI 4,5-P2 phosphatase (1-18:0, 2-16:1), cytoplasm (r_3202_2)
   H2O + 1-phosphatidyl-1D-myo-inositol 4,5-bisphosphate (1-18:0, 2-16:1) → phosphate + 1-phosphatidyl-1D-myo-inositol 4-phosphate (1-18:0, 2-16:1)  (cytoplasm)
   Genes: INP52 [YNL106C]

3912. PI 4,5-P2 phosphatase (1-18:0, 2-16:1), cytoplasm (r_3202_3)
   H2O + 1-phosphatidyl-1D-myo-inositol 4,5-bisphosphate (1-18:0, 2-16:1) → phosphate + 1-phosphatidyl-1D-myo-inositol 4-phosphate (1-18:0, 2-16:1)  (cytoplasm)
   Genes: INP53 [YOR109W]

3913. PI 4,5-P2 phosphatase (1-18:1, 2-16:1), cytoplasm (r_3203_1)
   H2O + 1-phosphatidyl-1D-myo-inositol 4,5-bisphosphate (1-18:1, 2-16:1) → phosphate + 1-phosphatidyl-1D-myo-inositol 4-phosphate (1-18:1, 2-16:1)  (cytoplasm)
   Genes: INP51 [YIL002C]

3914. PI 4-P phosphatase (1-18:1, 2-16:1), cytoplasm (r_3155_1)
   H2O + 1-phosphatidyl-1D-myo-inositol 4-phosphate (1-18:1, 2-16:1) → phosphate + 1-phosphatidyl-1D-myo-inositol (1-18:1, 2-16:1)  (cytoplasm)
   Genes: INP52 [YNL106C]

3915. PI 4-P phosphatase (1-18:1, 2-16:1), cytoplasm (r_3155_2)
   H2O + 1-phosphatidyl-1D-myo-inositol 4-phosphate (1-18:1, 2-16:1) → phosphate + 1-phosphatidyl-1D-myo-inositol (1-18:1, 2-16:1)  (cytoplasm)
   Genes: INP53 [YOR109W]

3916. PI 4,5-P2 phosphatase (1-18:1, 2-16:1), cytoplasm (r_3203_2)
   H2O + 1-phosphatidyl-1D-myo-inositol 4,5-bisphosphate (1-18:1, 2-16:1) → phosphate + 1-phosphatidyl-1D-myo-inositol 4-phosphate (1-18:1, 2-16:1)  (cytoplasm)
   Genes: INP52 [YNL106C]

3917. PI 4,5-P2 phosphatase (1-18:1, 2-16:1), cytoplasm (r_3203_3)
   H2O + 1-phosphatidyl-1D-myo-inositol 4,5-bisphosphate (1-18:1, 2-16:1) → phosphate + 1-phosphatidyl-1D-myo-inositol 4-phosphate (1-18:1, 2-16:1)  (cytoplasm)
   Genes: INP53 [YOR109W]

3918. PI 4,5-P2 phosphatase (1-16:0, 2-18:1), cytoplasm (r_3204_1)
   H2O + 1-phosphatidyl-1D-myo-inositol 4,5-bisphosphate (1-16:0, 2-18:1) → phosphate + 1-phosphatidyl-1D-myo-inositol 4-phosphate (1-16:0, 2-18:1)  (cytoplasm)
   Genes: INP51 [YIL002C]

3919. PI 4-P phosphatase (1-16:0, 2-18:1), cytoplasm (r_3156_1)
   H2O + 1-phosphatidyl-1D-myo-inositol 4-phosphate (1-16:0, 2-18:1) → phosphate + 1-phosphatidyl-1D-myo-inositol (1-16:0, 2-18:1)  (cytoplasm)
   Genes: INP52 [YNL106C]

3920. PI 4-P phosphatase (1-16:0, 2-18:1), cytoplasm (r_3156_2)
   H2O + 1-phosphatidyl-1D-myo-inositol 4-phosphate (1-16:0, 2-18:1) → phosphate + 1-phosphatidyl-1D-myo-inositol (1-16:0, 2-18:1)  (cytoplasm)
   Genes: INP53 [YOR109W]

3921. PI 4,5-P2 phosphatase (1-16:0, 2-18:1), cytoplasm (r_3204_2)
   H2O + 1-phosphatidyl-1D-myo-inositol 4,5-bisphosphate (1-16:0, 2-18:1) → phosphate + 1-phosphatidyl-1D-myo-inositol 4-phosphate (1-16:0, 2-18:1)  (cytoplasm)
   Genes: INP52 [YNL106C]

3922. PI 4,5-P2 phosphatase (1-16:0, 2-18:1), cytoplasm (r_3204_3)
   H2O + 1-phosphatidyl-1D-myo-inositol 4,5-bisphosphate (1-16:0, 2-18:1) → phosphate + 1-phosphatidyl-1D-myo-inositol 4-phosphate (1-16:0, 2-18:1)  (cytoplasm)
   Genes: INP53 [YOR109W]

3923. PI 4,5-P2 phosphatase (1-16:1, 2-18:1), cytoplasm (r_3205_1)
   H2O + 1-phosphatidyl-1D-myo-inositol 4,5-bisphosphate (1-16:1, 2-18:1) → phosphate + 1-phosphatidyl-1D-myo-inositol 4-phosphate (1-16:1, 2-18:1)  (cytoplasm)
   Genes: INP51 [YIL002C]

3924. PI 4-P phosphatase (1-16:1, 2-18:1), cytoplasm (r_3157_1)
   H2O + 1-phosphatidyl-1D-myo-inositol 4-phosphate (1-16:1, 2-18:1) → phosphate + 1-phosphatidyl-1D-myo-inositol (1-16:1, 2-18:1)  (cytoplasm)
   Genes: INP52 [YNL106C]

3925. PI 4-P phosphatase (1-16:1, 2-18:1), cytoplasm (r_3157_2)
   H2O + 1-phosphatidyl-1D-myo-inositol 4-phosphate (1-16:1, 2-18:1) → phosphate + 1-phosphatidyl-1D-myo-inositol (1-16:1, 2-18:1)  (cytoplasm)
   Genes: INP53 [YOR109W]

3926. PI 4,5-P2 phosphatase (1-16:1, 2-18:1), cytoplasm (r_3205_2)
   H2O + 1-phosphatidyl-1D-myo-inositol 4,5-bisphosphate (1-16:1, 2-18:1) → phosphate + 1-phosphatidyl-1D-myo-inositol 4-phosphate (1-16:1, 2-18:1)  (cytoplasm)
   Genes: INP52 [YNL106C]

3927. PI 4,5-P2 phosphatase (1-16:1, 2-18:1), cytoplasm (r_3205_3)
   H2O + 1-phosphatidyl-1D-myo-inositol 4,5-bisphosphate (1-16:1, 2-18:1) → phosphate + 1-phosphatidyl-1D-myo-inositol 4-phosphate (1-16:1, 2-18:1)  (cytoplasm)
   Genes: INP53 [YOR109W]

3928. PI 4,5-P2 phosphatase (1-18:0, 2-18:1), cytoplasm (r_3206_1)
   H2O + 1-phosphatidyl-1D-myo-inositol 4,5-bisphosphate (1-18:0, 2-18:1) → phosphate + 1-phosphatidyl-1D-myo-inositol 4-phosphate (1-18:0, 2-18:1)  (cytoplasm)
   Genes: INP51 [YIL002C]

3929. PI 4-P phosphatase (1-18:0, 2-18:1), cytoplasm (r_3158_1)
   H2O + 1-phosphatidyl-1D-myo-inositol 4-phosphate (1-18:0, 2-18:1) → phosphate + 1-phosphatidyl-1D-myo-inositol (1-18:0, 2-18:1)  (cytoplasm)
   Genes: INP52 [YNL106C]

3930. PI 4-P phosphatase (1-18:0, 2-18:1), cytoplasm (r_3158_2)
   H2O + 1-phosphatidyl-1D-myo-inositol 4-phosphate (1-18:0, 2-18:1) → phosphate + 1-phosphatidyl-1D-myo-inositol (1-18:0, 2-18:1)  (cytoplasm)
   Genes: INP53 [YOR109W]

3931. PI 4,5-P2 phosphatase (1-18:0, 2-18:1), cytoplasm (r_3206_2)
   H2O + 1-phosphatidyl-1D-myo-inositol 4,5-bisphosphate (1-18:0, 2-18:1) → phosphate + 1-phosphatidyl-1D-myo-inositol 4-phosphate (1-18:0, 2-18:1)  (cytoplasm)
   Genes: INP52 [YNL106C]

3932. PI 4,5-P2 phosphatase (1-18:0, 2-18:1), cytoplasm (r_3206_3)
   H2O + 1-phosphatidyl-1D-myo-inositol 4,5-bisphosphate (1-18:0, 2-18:1) → phosphate + 1-phosphatidyl-1D-myo-inositol 4-phosphate (1-18:0, 2-18:1)  (cytoplasm)
   Genes: INP53 [YOR109W]

3933. PI 4,5-P2 phosphatase (1-18:1, 2-18:1), cytoplasm (r_3207_1)
   H2O + 1-phosphatidyl-1D-myo-inositol 4,5-bisphosphate (1-18:1, 2-18:1) → phosphate + 1-phosphatidyl-1D-myo-inositol 4-phosphate (1-18:1, 2-18:1)  (cytoplasm)
   Genes: INP51 [YIL002C]

3934. PI 4-P phosphatase (1-18:1, 2-18:1), cytoplasm (r_3159_1)
   H2O + 1-phosphatidyl-1D-myo-inositol 4-phosphate (1-18:1, 2-18:1) → phosphate + 1-phosphatidyl-1D-myo-inositol (1-18:1, 2-18:1)  (cytoplasm)
   Genes: INP52 [YNL106C]

3935. PI 4-P phosphatase (1-18:1, 2-18:1), cytoplasm (r_3159_2)
   H2O + 1-phosphatidyl-1D-myo-inositol 4-phosphate (1-18:1, 2-18:1) → phosphate + 1-phosphatidyl-1D-myo-inositol (1-18:1, 2-18:1)  (cytoplasm)
   Genes: INP53 [YOR109W]

3936. PI 4,5-P2 phosphatase (1-18:1, 2-18:1), cytoplasm (r_3207_2)
   H2O + 1-phosphatidyl-1D-myo-inositol 4,5-bisphosphate (1-18:1, 2-18:1) → phosphate + 1-phosphatidyl-1D-myo-inositol 4-phosphate (1-18:1, 2-18:1)  (cytoplasm)
   Genes: INP52 [YNL106C]

3937. PI 4,5-P2 phosphatase (1-18:1, 2-18:1), cytoplasm (r_3207_3)
   H2O + 1-phosphatidyl-1D-myo-inositol 4,5-bisphosphate (1-18:1, 2-18:1) → phosphate + 1-phosphatidyl-1D-myo-inositol 4-phosphate (1-18:1, 2-18:1)  (cytoplasm)
   Genes: INP53 [YOR109W]

3938. PI 4,5-P2 phosphatase (1-16:0, 2-16:1), ER membrane (r_3208)
   H2O + 1-phosphatidyl-1D-myo-inositol 4,5-bisphosphate (1-16:0, 2-16:1) → phosphate + 1-phosphatidyl-1D-myo-inositol 4-phosphate (1-16:0, 2-16:1)  (endoplasmic reticulum membrane)
   Genes: INP54 [YOL065C]

3939. PI 4-P phosphatase (1-16:0, 2-16:1), ER membrane (r_3160)
   H2O + 1-phosphatidyl-1D-myo-inositol 4-phosphate (1-16:0, 2-16:1) → phosphate + 1-phosphatidyl-1D-myo-inositol (1-16:0, 2-16:1)  (endoplasmic reticulum membrane)
   Genes: SAC1 [YKL212W]

3940. PI 4,5-P2 phosphatase (1-16:1, 2-16:1), ER membrane (r_3209)
   H2O + 1-phosphatidyl-1D-myo-inositol 4,5-bisphosphate (1-16:1, 2-16:1) → phosphate + 1-phosphatidyl-1D-myo-inositol 4-phosphate (1-16:1, 2-16:1)  (endoplasmic reticulum membrane)
   Genes: INP54 [YOL065C]

3941. PI 4-P phosphatase (1-16:1, 2-16:1), ER membrane (r_3161)
   H2O + 1-phosphatidyl-1D-myo-inositol 4-phosphate (1-16:1, 2-16:1) → phosphate + 1-phosphatidyl-1D-myo-inositol (1-16:1, 2-16:1)  (endoplasmic reticulum membrane)
   Genes: SAC1 [YKL212W]

3942. PI 4,5-P2 phosphatase (1-18:0, 2-16:1), ER membrane (r_3210)
   H2O + 1-phosphatidyl-1D-myo-inositol 4,5-bisphosphate (1-18:0, 2-16:1) → phosphate + 1-phosphatidyl-1D-myo-inositol 4-phosphate (1-18:0, 2-16:1)  (endoplasmic reticulum membrane)
   Genes: INP54 [YOL065C]

3943. PI 4-P phosphatase (1-18:0, 2-16:1), ER membrane (r_3162)
   H2O + 1-phosphatidyl-1D-myo-inositol 4-phosphate (1-18:0, 2-16:1) → phosphate + 1-phosphatidyl-1D-myo-inositol (1-18:0, 2-16:1)  (endoplasmic reticulum membrane)
   Genes: SAC1 [YKL212W]

3944. PI 4,5-P2 phosphatase (1-18:1, 2-16:1), ER membrane (r_3211)
   H2O + 1-phosphatidyl-1D-myo-inositol 4,5-bisphosphate (1-18:1, 2-16:1) → phosphate + 1-phosphatidyl-1D-myo-inositol 4-phosphate (1-18:1, 2-16:1)  (endoplasmic reticulum membrane)
   Genes: INP54 [YOL065C]

3945. PI 4-P phosphatase (1-18:1, 2-16:1), ER membrane (r_3163)
   H2O + 1-phosphatidyl-1D-myo-inositol 4-phosphate (1-18:1, 2-16:1) → phosphate + 1-phosphatidyl-1D-myo-inositol (1-18:1, 2-16:1)  (endoplasmic reticulum membrane)
   Genes: SAC1 [YKL212W]

3946. PI 4,5-P2 phosphatase (1-16:0, 2-18:1), ER membrane (r_3212)
   H2O + 1-phosphatidyl-1D-myo-inositol 4,5-bisphosphate (1-16:0, 2-18:1) → phosphate + 1-phosphatidyl-1D-myo-inositol 4-phosphate (1-16:0, 2-18:1)  (endoplasmic reticulum membrane)
   Genes: INP54 [YOL065C]

3947. PI 4-P phosphatase (1-16:0, 2-18:1), ER membrane (r_3164)
   H2O + 1-phosphatidyl-1D-myo-inositol 4-phosphate (1-16:0, 2-18:1) → phosphate + 1-phosphatidyl-1D-myo-inositol (1-16:0, 2-18:1)  (endoplasmic reticulum membrane)
   Genes: SAC1 [YKL212W]

3948. PI 4,5-P2 phosphatase (1-16:1, 2-18:1), ER membrane (r_3213)
   H2O + 1-phosphatidyl-1D-myo-inositol 4,5-bisphosphate (1-16:1, 2-18:1) → phosphate + 1-phosphatidyl-1D-myo-inositol 4-phosphate (1-16:1, 2-18:1)  (endoplasmic reticulum membrane)
   Genes: INP54 [YOL065C]

3949. PI 4-P phosphatase (1-16:1, 2-18:1), ER membrane (r_3165)
   H2O + 1-phosphatidyl-1D-myo-inositol 4-phosphate (1-16:1, 2-18:1) → phosphate + 1-phosphatidyl-1D-myo-inositol (1-16:1, 2-18:1)  (endoplasmic reticulum membrane)
   Genes: SAC1 [YKL212W]